AGORA2 Staphylococcus aureus HI168: Vitamin B2 metabolism
Organism: Staphylococcus aureus HI168
14 reactions and 13 genes.

- D-ribulose 5-phosphate(2-) => 3,4-dihydroxy-2-butanone 4-phosphate + Formate + H+ in the cytosol. 3,4-Dihydroxy-2-butanone-4-phosphate synthase (EC 4.1.99.12), encoded by 1157001.3.2299_6.peg.
- 4-(1-D-Ribitylamino)-5-aminouracil + 3,4-dihydroxy-2-butanone 4-phosphate => 6,7-Dimethyl-8-(1-D-ribityl)lumazine + 2 H2O + phosphate in the cytosol. riboflavin synthase (EC 2.5.1.9), encoded by 1157001.3.2298_8.peg.
- 2 6,7-Dimethyl-8-(1-D-ribityl)lumazine => 4-(1-D-Ribitylamino)-5-aminouracil + Riboflavin in the cytosol. riboflavin synthase (EC 2.5.1.9), encoded by 1157001.3.2300_10.peg.
- ATP + Riboflavin => ADP + FMN + H+ in the cytosol. Riboflavin Kinase (EC 2.7.1.26), encoded by 1157001.3.1737_19_17.peg.
- ATP + FMN + H+ => FAD + Diphosphate in the cytosol. FMN Adenylyltransferase (EC 2.7.7.2), encoded by 1157001.3.1737_19_17.peg.
- FMN + H+ + NADH => Reduced FMN + NAD+ in the cytosol. FMN reductase (EC 1.5.1.29), encoded by SW7_RS08650.
- 2,5-Diamino-6-(ribosylamino)-4-(3H)-pyrimidinone 5-phosphate + H2O + H+ => 5-Amino-6-(5-phosphoribosylamino)uracil + Ammonium in the cytosol. diaminohydroxyphosphoribosylaminopryrimidine deaminase (25drapp) (EC 3.5.4.26), encoded by 1157001.3.2301_2_5.peg.
- 5-Amino-6-(5-phosphoribosylamino)uracil + H+ + NADPH => 5-Amino-6-(5-phosphoribitylamino)uracil + NADP+ in the cytosol. 5-amino-6-(5-phosphoribosylamino)uracil reductase (EC 1.1.1.193), encoded by 1157001.3.2301_2_5.peg.
- 5-Amino-6-(5-phosphoribitylamino)uracil + H2O => 4-(1-D-Ribitylamino)-5-aminouracil + phosphate in the cytosol. pyrimidine phosphatase (EC 3.1.3.-), encoded by 1157001.3.1438.peg.
- 4 Fe2+ + 4 H+ + O2 => 4 Fe3+ + 2 H2O in the cytosol. Ferroxidase (EC 1.16.3.1), encoded by SW7_RS17845.
- GTP + 3 H2O => 2,5-Diamino-6-hydroxy-4-(5-phosphoribosylamino)-pyrimidine + Formate + 2 H+ + Diphosphate in the cytosol. GTP cyclohydrolase II (EC 3.5.4.25), encoded by 1157001.3.2299_6.peg.
- 2,5-Diamino-6-hydroxy-4-(5-phosphoribosylamino)-pyrimidine + H2O + H+ => 5-Amino-6-(5-phosphoribosylamino)uracil + Ammonium in the cytosol. diaminohydroxyphosphoribosylaminopyrimidine deaminase (EC 3.5.4.26), encoded by SW7_RS15585 and SW7_RS15585.
- ATP + GTP => AMP + Guanosine 3-diphosphate 5-triphosphate + H+ in the cytosol. GTP diphosphokinase (EC 2.7.6.5), encoded by SW7_RS14955 or (SW7_RS05960 or SW7_RS11530).
- H2O + NMN => phosphate + N-Ribosylnicotinamide in the cytosol. 5-Nucleotidase (dTMP) (EC 3.1.3.35, 3.1.3.5, 3.1.3.89), encoded by SW7_RS07115.